Riboflavin metabolism in an organism or community that the file does not name
Subsystem of 1496.2021.PATRIC.KEGGprot.bhi (csbl/cdifficile_diet_interactions), a genome-scale metabolic model of an organism or community that the file does not name. It holds 10 reactions and 15 genes.
The model file names no subsystems; reactions are grouped by the subsystem or pathway that their identifiers have in BiGG, VMH, KEGG or MetaCyc, so a group may be only a fragment of its pathway.
Identifiers like vhl:BME96_15615 are KEGG genes, often of other species, which seem to stand in for this genome's matching genes.

- 5-Amino-6--5-phosphoribitylaminouracil + H2O → 4--1-D-Ribitylamino-5-aminouracil + Phosphate in the cytosol. 5-amino-6-(5-phosphoribitylamino)uracil phosphatase (EC 3.1.3.-, 3.1.3.104), encoded by vhl:BME96_15615 or fpd:CTM68_09610 or bha:BH0497 or ebm:SG0102_09960 or erm:EYR00_04730 or bso:BSNT_06749.
- 3-4-dihydroxy-2-butanone4-phosphate + 4--1-D-Ribitylamino-5-aminouracil → 6-7-Dimethyl-8--1-D-ribityllumazine + 2 H2O + Phosphate + H+ in the cytosol. 5-amino-6-(D-ribitylamino)uracil butanedionetransferase (EC 2.5.1.78), encoded by cdf:CD630_16970.
- H+ + 2 6-7-Dimethyl-8--1-D-ribityllumazine → Riboflavin + 4--1-D-Ribitylamino-5-aminouracil in the cytosol. 6,7-Dimethyl-8-(1-D-ribityl)lumazine:6,7-dimethyl-8-(1-D-ribityl) (EC 2.5.1.9), encoded by cdf:CD630_16990.
- ATP + Riboflavin ⇌ ADP + FMN in the cytosol. ATP:riboflavin 5'-phosphotransferase (EC 2.7.1.26), encoded by sbr:SY1_23010 or cdf:CD630_13150 or fsa:C5Q98_01020 or fpla:A4U99_08190.
- FMN + H2O → Riboflavin + Phosphate + H+ in the cytosol. Fmn Hydrolase (EC 3.1.3.-, 3.1.3.102, 3.1.3.2), encoded by ebm:SG0102_09960 or erm:EYR00_04730.
- ATP + FMN → PPi + FAD in the cytosol. ATP:FMN adenylyltransferase (EC 2.7.7.2), encoded by sbr:SY1_23010 or cdf:CD630_13150 or fsa:C5Q98_01020 or fpla:A4U99_08190.
- NADP + 5-Amino-6--5-phosphoribitylaminouracil ⇌ NADPH + H+ + 5-Amino-6--5-phosphoribosylaminouracil in the cytosol. 5-Amino-6-(5-Phosphoribitylamino)Uracil:Nadp+ 1'-Oxidoreductase (EC 1.1.1.193), encoded by cdf:CD630_17000.
- 3 H2O + GTP → PPi + Formate + 3 H+ + 2,5-Diamino-6-(5'-phosphoribosylamino)-4-pyrimidineone in the cytosol. GTP 7,8-8,9-dihydrolase (diphosphate-forming) (EC 3.5.4.25), encoded by arn:CGK93_10245 or cdf:CD630_16980.
- 2,5-Diamino-6-(5'-phosphoribosylamino)-4-pyrimidineone + H2O + H+ → 5-Amino-6--5-phosphoribosylaminouracil + NH3 in the cytosol. 2,5-Diamino-6-hydroxy-4-(5-phosphoribosylamino)-pyrimidine 2-aminohydrolase (EC 3.5.4.26), encoded by cdf:CD630_17000.
- D-Ribulose5-phosphate → Formate + H+ + 3-4-dihydroxy-2-butanone4-phosphate in the cytosol. 3,4-Dihydroxy-2-butanone 4-phosphate synthase (EC 4.1.99.12), encoded by cdf:CD630_16980.

Genes: vhl:BME96_15615, fpd:CTM68_09610, bha:BH0497, ebm:SG0102_09960, erm:EYR00_04730, bso:BSNT_06749, cdf:CD630_17000, sbr:SY1_23010, cdf:CD630_13150, fsa:C5Q98_01020, fpla:A4U99_08190, cdf:CD630_16970, arn:CGK93_10245, cdf:CD630_16980, cdf:CD630_16990